Path2Models BMID000000140510: Ether lipid metabolism
Organism: Sulfobacillus acidophilus (strain TPY)
2 reactions and 1 gene.
The model assigns no subsystems; reactions are grouped by the KEGG pathway of their KEGG reaction, so a group may be only a fragment of its pathway. Arrows are two-way because the pipeline did not curate directions.

reaction | equation | compartment | EC | gene rule | PMID
MNXR17265_i: Plasmenylethanolamine ethanolamine phosphohydrolase | H(+) + phosphoethanolamine + 1-O-(alk-1-enyl)-2-O-acylglycerol ⇌ 1-(alk-1-enyl)-2-acyl-sn-glycero-3-phosphoethanolamine + H2O | intracellular | 3.1.4.3 | TPY_0920 | -
MNXR17268_i: R07384 | H(+) + 1-(alk-1-enyl)-2-acyl-sn-glycero-3-phosphoethanolamine + CMP ⇌ 1-O-(alk-1-enyl)-2-O-acylglycerol + CDP-ethanolamine(1-) | intracellular | 2.7.8.1 | TPY_0920 | -